One subsystem of 1196162.3 (emmamglass/PATHGENN), a genome-scale metabolic model of Listeria monocytogenes serotype 4b str. 10-0809: 21 reactions and 4 genes.
The model file names no subsystems; reactions are grouped by the subsystem or pathway that their identifiers have in BiGG, VMH, KEGG or MetaCyc, so a group may be only a fragment of its pathway.
Identifiers like sar:SAR0971 are KEGG genes, often of other species, which seem to stand in for this genome's matching genes.

1. glutathione-S-transferase, EC 2.5.1.18
   2,3-Epoxyaflatoxin B1 + GSH ⇌ Aflatoxin B1exo-8,9-epoxide-GSH  (cytosol)
   Genes: sar:SAR0971

2. 1,1-Dichloroethylene-Epoxide:Glutathione S-(Chloroepoxyethyl)Transferase [2-(S-Glutathionyl)Acetyl-Chloride-Forming], EC 2.5.1.18
   2,2-Dichlorooxirane + GSH ⇌ 2-(S-Glutathionyl)acetyl chloride + Cl- + H+  (cytosol)
   Genes: sar:SAR0971

3. Trichloroethene:Glutathione S-(1,2-Dichlorovinyl)Transferase, EC 2.5.1.18
   TCE + GSH ⇌ DCVG + H+ + Cl-  (cytosol)
   Genes: sar:SAR0971

4. 2-(S-Glutathionyl)Acetyl-Chloride:Glutathione 2-(S-Glutathionyl)Acetyltransferase, EC 2.5.1.18
   GSH + 2-(S-Glutathionyl)acetyl chloride ⇌ 2-(S-Glutathionyl)acetyl glutathione + H+ + Cl-  (cytosol)
   Genes: sar:SAR0971

5. Chloroacetyl-Chloride:Glutathione S-Chloroacetyltransferase, EC 2.5.1.18
   Chloroacetyl chloride + GSH ⇌ S-(2-Chloroacetyl)glutathione + H+ + Cl-  (cytosol)
   Genes: sar:SAR0971

6. 1-Nitro-5-Hydroxy-6-Glutathionyl-5,6-Dihydronaphthalene Glutathione-Lyase (Epoxide-Forming), EC 2.5.1.18
   1-Nitronaphthalene-5,6-oxide + GSH ⇌ 1-Nitro-5-hydroxy-6-glutathionyl-5,6-dihydronaphthalene  (cytosol)
   Genes: sar:SAR0971

7. 1-Nitro-7-Hydroxy-8-Glutathionyl-7,8-Dihydronaphthalene Glutathione-Lyase (Epoxide-Forming), EC 2.5.1.18
   1-Nitronaphthalene-7,8-oxide + GSH ⇌ 1-Nitro-7-hydroxy-8-glutathionyl-7,8-dihydronaphthalene  (cytosol)
   Genes: sar:SAR0971

8. 2,3-Dihydro-2-S-Glutathionyl-3-Hydroxy Bromobenzene Glutathione-Lyase (Epoxide-Forming), EC 2.5.1.18
   Bromobenzene-2,3-oxide + GSH ⇌ 2,3-Dihydro-2-S-glutathionyl-3-hydroxy bromobenzene  (cytosol)
   Genes: sar:SAR0971

9. 7,8-dihydro-7-hydroxy-8-S-glutathionyl-benzo[a]pyrene hydrolase, EC 2.5.1.18
   Benzo[a]pyrene-cis-7,8-dihydrodiol + GSH ⇌ 7,8-Dihydro-7-hydroxy-8-S-glutathionyl-benzo[a]pyrene + H2O  (cytosol)
   Genes: sar:SAR0971

10. (1S)-Hydroxy-(2S)-Glutathionyl-1,2-Dihydronaphthalene Glutathione-Lyase (Epoxide-Forming), EC 2.5.1.18
   (1S,2R)-Naphthalene epoxide + GSH ⇌ (1S)-Hydroxy-(2S)-glutathionyl-1,2-dihydronaphthalene  (cytosol)
   Genes: sar:SAR0971

11. S-(2,2-Dichloro-1-Hydroxy)Ethyl-Glutathione 2,2-Dichloroacetaldehyde-Lyase (Glutathione-Forming), EC 2.5.1.18
   2,2-Dichloroacetaldehyde + GSH ⇌ S-(2,2-Dichloro-1-hydroxy)ethyl glutathione  (cytosol)
   Genes: sar:SAR0971

12. 4,5-Dihydro-4-Hydroxy-5-S-Glutathionyl-Benzo[A]Pyrene Glutathione-Lyase (Epoxide-Forming), EC 2.5.1.18
   Benzo[a]pyrene-4,5-oxide + GSH ⇌ 4,5-Dihydro-4-hydroxy-5-S-glutathionyl-benzo[a]pyrene  (cytosol)
   Genes: sar:SAR0971

13. 2-Bromoacetaldehyde:Glutathione S-(Formylmethyl)Transferase, EC 2.5.1.18
   2-Bromoacetaldehyde + GSH ⇌ HBr + S-(Formylmethyl)glutathione + H+  (cytosol)
   Genes: sar:SAR0971

14. 1,2-Dibromoethane:Glutathione Ethylenetransferase, EC 2.5.1.18
   1,2-Dibromoethane + GSH ⇌ Glutathione episulfonium ion + H+ + 2 HBr  (cytosol)
   Genes: sar:SAR0971

15. (1R)-Glutathionyl-(2R)-Hydroxy-1,2-Dihydronaphthalene Glutathione-Lyase (Epoxide-Forming), EC 2.5.1.18
   GSH + (1S,2R)-Naphthalene epoxide ⇌ (1R)-Glutathionyl-(2R)-hydroxy-1,2-dihydronaphthalene  (cytosol)
   Genes: sar:SAR0971

16. 3,4-Dihydro-3-Hydroxy-4-S-Glutathionyl Bromobenzene Glutathione-Lyase (Epoxide-Forming), EC 2.5.1.18
   Bromobenzene-3,4-oxide + GSH ⇌ 3,4-Dihydro-3-hydroxy-4-S-glutathionyl bromobenzene  (cytosol)
   Genes: sar:SAR0971

17. 1-Nitro-5-Glutathionyl-6-Hydroxy-5,6-Dihydronaphthalene Glutathione-Lyase (Epoxide-Forming), EC 2.5.1.18
   GSH + 1-Nitronaphthalene-5,6-oxide ⇌ 1-Nitro-5-glutathionyl-6-hydroxy-5,6-dihydronaphthalene  (cytosol)
   Genes: sar:SAR0971

18. (1R)-Hydroxy-(2R)-Glutathionyl-1,2-Dihydronaphthalene Glutathione-Lyase (Epoxide-Forming), EC 2.5.1.18
   (1R,2S)-Naphthalene epoxide + GSH ⇌ (1R)-Hydroxy-(2R)-glutathionyl-1,2-dihydronaphthalene  (cytosol)
   Genes: sar:SAR0971

19. 1-Nitro-7-Glutathionyl-8-Hydroxy-7,8-Dihydronaphthalene Glutathione-Lyase (Epoxide-Forming), EC 2.5.1.18
   GSH + 1-Nitronaphthalene-7,8-oxide ⇌ 1-Nitro-7-glutathionyl-8-hydroxy-7,8-dihydronaphthalene  (cytosol)
   Genes: sar:SAR0971

20. Trichloroethanol:NAD+ oxidoreductase, EC 1.1.1.1
   Chloral hydrate + NADH + H+ ⇌ Trichloroethanol + H2O + NAD  (cytosol)
   Genes: btw:BF38_4662 or reh:H16_B1699

21. 1,2-Dihydronaphthalene-1,2-diol dehydrogenase, EC 1.3.1.20
   1,2-Dihydronaphthalene-1,2-diol + NADP → 1,2-Naphthalenediol + NADPH + H+  (cytosol)
   Genes: ppeo:ABE82_04575

Genes: sar:SAR0971, btw:BF38_4662, reh:H16_B1699, ppeo:ABE82_04575

Subsystem: Metabolism of xenobiotics by cytochrome P450